Diaphorobacter-nitroreducens (paromita98/RECONSTRUCTION-OF-GENOME-SCALE-METABOLIC-MODEL): PWY-6151-GS
Organism: Diaphorobacter nitroreducens
4 reactions and 2 genes.

1. 5-Methyltetrahydropteroyltri-L-glutamate:L-homocysteine S-methyltransferase (rxn03052_c0), EC 2.1.1.14
   Homocysteine + 5-Methyltetrahydropteroyltri-L-glutamate => L-Methionine + Tetrahydropteroyltri-L-glutamate  (cytosol)
   Genes: NZ_CP016278_1_608162_605820

2. ATP:L-methionine S-adenosyltransferase (rxn00126_c0), EC 2.5.1.6, 2.4.2.13
   H2O + ATP + L-Methionine => PPi + Phosphate + H+ + S-Adenosyl-L-methionine  (cytosol)
   Genes: NZ_CP016278_1_2461404_2462552

3. 5-methyltetrahydropteroyltri-L-glutamate:L-selenohomocysteine Se-methyltransferase (rxn16206_c0), EC 2.1.1.14
   5-Methyltetrahydropteroyltri-L-glutamate + Selenohomocysteine <=> Tetrahydropteroyltri-L-glutamate + Selenomethionine  (cytosol)
   Genes: NZ_CP016278_1_608162_605820

4. ATP:L-selenomethione S-adenosyltransferase (rxn03264_c0), EC 2.5.1.6, 2.4.2.13
   H2O + ATP + Selenomethionine => PPi + Phosphate + H+ + Se-Adenosylselenomethionine  (cytosol)
   Genes: NZ_CP016278_1_2461404_2462552